A KEGG organism pathway
Organism: Campylobacter lari CCUG 22395 (Prokaryotes > Bacteria > Campylobacterota > Campylobacter)
Genes are placed on KEGG's reference pathway by orthology. The organism may not use every step.

Reaction sequence 1:
Step 1: L-Proline => (S)-1-Pyrroline-5-carboxylate. L-Proline + Quinone <=> (S)-1-Pyrroline-5-carboxylate + Hydroquinone (R01253, EC 1.5.5.2). Catalysed by RHH-type transcriptional regulator, proline utilization regulon repressor / proline dehydrogenase / delta 1-pyrroline-5-carboxylate dehydrogenase: putA (UPTC4110_0359).
Step 2: (S)-1-Pyrroline-5-carboxylate <=> L-Glutamate 5-semialdehyde. L-Glutamate 5-semialdehyde <=> (S)-1-Pyrroline-5-carboxylate + H2O (R03314). Non-enzymatic.
Step 3: L-Glutamate 5-semialdehyde => L-Glutamate. L-Glutamate 5-semialdehyde + NADP+ + H2O <=> L-Glutamate + NADPH + H+ (R13148, EC 1.2.1.88). Catalysed by RHH-type transcriptional regulator, proline utilization regulon repressor / proline dehydrogenase / delta 1-pyrroline-5-carboxylate dehydrogenase: putA.

Further reactions:
* L-Arginine => Agmatine. L-Arginine <=> Agmatine + CO2 (R00566, EC 4.1.1.19). Catalysed by arginine decarboxylase: speA (UPTC4110_0766).
* (S)-1-Pyrroline-5-carboxylate <=> L-Proline. L-Proline + NADP+ <=> (S)-1-Pyrroline-5-carboxylate + NADPH + H+ (R01251, EC 1.5.1.2). Catalysed by pyrroline-5-carboxylate reductase: proC (UPTC4110_0935).
* (S)-1-Pyrroline-5-carboxylate <=> L-Proline. L-Proline + NAD+ <=> (S)-1-Pyrroline-5-carboxylate + NADH + H+ (R01248, EC 1.5.1.2). Catalysed by pyrroline-5-carboxylate reductase: proC.
* Agmatine => N-Carbamoylputrescine. Agmatine + H2O <=> N-Carbamoylputrescine + Ammonia (R01416, EC 3.5.3.12). Catalysed by agmatine deiminase: aguA (UPTC4110_0871).
* N-Carbamoylputrescine => Putrescine. N-Carbamoylputrescine + H2O <=> Putrescine + CO2 + Ammonia (R01152, EC 3.5.1.53). Catalysed by N-carbamoylputrescine amidase: aguB (UPTC4110_0869).
* Spermidine => 4-Aminobutyraldehyde. Spermidine + Oxygen + H2O <=> 1,3-Diaminopropane + 4-Aminobutyraldehyde + Hydrogen peroxide (R01914, EC 1.5.99.6). Catalysed by spermidine dehydrogenase: UPTC4110_1056.
* Spermidine => 4-Aminobutyraldehyde. Spermidine + Acceptor + H2O <=> 1,3-Diaminopropane + 4-Aminobutyraldehyde + Reduced acceptor (R01915, EC 1.5.99.6). Catalysed by spermidine dehydrogenase: UPTC4110_1056.
* Agmatine => N1-[(S)-3-amino-3-carboxypropyl]agmatine. N1-[(S)-3-amino-3-carboxypropyl]agmatine + NADP+ + H2O <=> Agmatine + L-Aspartate 4-semialdehyde + NADPH + H+ (R13291, EC 1.5.1.55). Catalysed by carboxyaminopropylagmatine dehydrogenase: UPTC4110_0456.
* N1-[(S)-3-amino-3-carboxypropyl]agmatine => N1-(3-Aminopropyl)agmatine. N1-[(S)-3-amino-3-carboxypropyl]agmatine <=> N1-(3-Aminopropyl)agmatine + CO2 (R13284, EC 4.1.1.127). Catalysed by carboxyaminopropylagmatine decarboxylase: nspC (UPTC4110_0350).
* L-Glutamate 5-semialdehyde => L-Glutamate. L-Glutamate 5-semialdehyde + NAD+ + H2O <=> L-Glutamate + NADH + H+ (R00245, EC 1.2.1.88). Catalysed by RHH-type transcriptional regulator, proline utilization regulon repressor / proline dehydrogenase / delta 1-pyrroline-5-carboxylate dehydrogenase: putA.
* (S)-1-Pyrroline-5-carboxylate => L-Glutamate. (S)-1-Pyrroline-5-carboxylate + NAD+ + 2 H2O <=> L-Glutamate + NADH + H+ (R00707, EC 1.2.1.88). Catalysed by RHH-type transcriptional regulator, proline utilization regulon repressor / proline dehydrogenase / delta 1-pyrroline-5-carboxylate dehydrogenase: putA.
* L-1-Pyrroline-3-hydroxy-5-carboxylate => Hydroxyproline. Hydroxyproline + NAD+ <=> L-1-Pyrroline-3-hydroxy-5-carboxylate + NADH + H+ (R03291, EC 1.5.1.2). Catalysed by pyrroline-5-carboxylate reductase: proC.
* L-1-Pyrroline-3-hydroxy-5-carboxylate => Hydroxyproline. Hydroxyproline + NADP+ <=> L-1-Pyrroline-3-hydroxy-5-carboxylate + NADPH + H+ (R03293, EC 1.5.1.2). Catalysed by pyrroline-5-carboxylate reductase: proC.
* L-4-Hydroxyglutamate semialdehyde => L-erythro-4-Hydroxyglutamate. L-erythro-4-Hydroxyglutamate + NADH + H+ <=> L-4-Hydroxyglutamate semialdehyde + NAD+ + H2O (R05051, EC 1.2.1.88). Catalysed by RHH-type transcriptional regulator, proline utilization regulon repressor / proline dehydrogenase / delta 1-pyrroline-5-carboxylate dehydrogenase: putA.
* L-erythro-4-Hydroxyglutamate => (4R)-4-Hydroxy-2-oxoglutarate. L-erythro-4-Hydroxyglutamate + 2-Oxoglutarate <=> (4R)-4-Hydroxy-2-oxoglutarate + L-Glutamate (R05052, EC 2.6.1.1). Catalysed by aspartate aminotransferase: aspB (UPTC4110_0592).
* L-erythro-4-Hydroxyglutamate => (4R)-4-Hydroxy-2-oxoglutarate. D-Aspartate + (4R)-4-Hydroxy-2-oxoglutarate <=> Oxaloacetate + L-erythro-4-Hydroxyglutamate (R05053, EC 2.6.1.21). Catalysed by D-alanine transaminase: UPTC4110_1158.
* L-1-Pyrroline-3-hydroxy-5-carboxylate => L-erythro-4-Hydroxyglutamate. L-1-Pyrroline-3-hydroxy-5-carboxylate + NAD+ + 2 H2O <=> L-erythro-4-Hydroxyglutamate + NADH + H+ (R04444, EC 1.2.1.88). Catalysed by RHH-type transcriptional regulator, proline utilization regulon repressor / proline dehydrogenase / delta 1-pyrroline-5-carboxylate dehydrogenase: putA.
* L-1-Pyrroline-3-hydroxy-5-carboxylate => L-erythro-4-Hydroxyglutamate. L-1-Pyrroline-3-hydroxy-5-carboxylate + NADP+ + 2 H2O <=> L-erythro-4-Hydroxyglutamate + NADPH + H+ (R04445, EC 1.2.1.88). Catalysed by RHH-type transcriptional regulator, proline utilization regulon repressor / proline dehydrogenase / delta 1-pyrroline-5-carboxylate dehydrogenase: putA.

Name of this pathway: Arginine and proline metabolism - Campylobacter lari CCUG 22395
KEGG pathway clq00330
Class: Metabolism > Amino acid metabolism

Modules complete in this genome:
* Proline degradation, proline => glutamate (M00970)
